PlantCoreMetabolism v1.3.0 (Toepfer-Lab/Metabolic_Plasticity_C4): Exchange and demand reactions
Organism: an organism or community that the file does not name
16 reactions.

Boundary reactions, extracellular, both ways: CAII; Photon; H2O; CARBON-DIOXIDE; OXYGEN-MOLECULE; MGII; Nitrate; KI.
Boundary reactions, extracellular, leaves the system: H+; Sucrose; beta-D-Glucose.
Boundary reactions, extracellular, enters the system: Pi; Sulfate.
Boundary reactions, biomass, enters the system: Palmitate.
Boundary reactions, extracellular, closed by default: NH3.
Boundary reactions, cytoplasm, enters the system: H+.